One subsystem of SRR9274619.asm1 (Gibbons-Lab/2021_microbiome_course_data), a genome-scale metabolic model of an organism or community that the file does not name: 5 reactions and 3 genes.
The model file names no subsystems; reactions are grouped by the subsystem or pathway that their identifiers have in BiGG, VMH, KEGG or MetaCyc, so a group may be only a fragment of its pathway.

- L 2 Aminoadipate 6 semialdehyde + H2O + NAD+ → L 2 Aminoadipate + 2 H+ + NADH in the cytosol. L-aminoadipate-semialdehyde dehydrogenase (NADH) (EC 1.2.1.31), no gene assigned.
- 2 Oxoadipate + L-Glutamate ⇌ L 2 Aminoadipate + 2-Oxoglutarate in the cytosol. 2 aminoadipate transaminase (EC 2.6.1.39), encoded by k141_25_12 or k141_6_45.
- ATP + CoA + Glutarate → ADP + Glutaryl-CoA mitochondria + Phosphate in the cytosol. Glutaryl-CoA synthetase (EC 6.2.1.6), encoded by k141_6_71.
- S-Glutaryldihydrolipoamide + CoA ⇌ Dihydrolipoamide + Glutaryl-CoA mitochondria in the cytosol. Glutaryl CoAdihydrolipoamide S succinyltransferase (EC 2.3.1.61), no gene assigned.
- 2 Oxoadipate + H+ + Lipoamide → S-Glutaryldihydrolipoamide + CO2 in the cytosol. 2 Oxoadipatelipoamde 2 oxidoreductase decarboxylating and acceptor succinylating (EC 1.2.4.2), no gene assigned.

Subsystem: Lysine metabolism